AGORA2 Salmonella enterica subsp enterica serovar Enteritidis str 640631: Alanine and aspartate metabolism
Organism: Salmonella enterica subsp enterica serovar Enteritidis str 640631
12 reactions and 22 genes.

1. Alanine Racemase (ALAR), EC 5.1.1.1
   L-alanine ⇌ D-alanine  (cytosol)
   Genes: 887066.3.809.peg or 887066.3.2516.peg
   Rhea 20252; KEGG R00401; MetaNetX MNXR95693

2. D-alanine--D-alanine ligase (EC 6.3.2.4) (ALAALA)
   2 D-alanine + ATP → ADP + D-Alanyl-D-alanine + H+ + phosphate  (cytosol)
   MetaNetX MNXR614

3. D-Amino acid dehydrogenase (DAAD), EC 1.4.99.1
   D-alanine + FAD + H2O → FADH2 + Ammonium + Pyruvate  (cytosol)
   Genes: SEEE0631_RS35600
   MetaNetX MNXR82105

4. N-Acetyl-L-Aspartate Amidohydrolase (NACASPAH), EC 3.5.1.15
   N-acetyl-L-aspartate(2-) + H2O → Acetate + L-aspartate  (cytosol)
   Genes: SEEE0631_RS29610 or WP_000106464.1
   MetaNetX MNXR101806

5. Argininosuccinate Synthase (ARGSS), EC 6.3.4.5
   L-aspartate + ATP + L-citrulline → AMP + N(omega)-(L-Arginino)succinate + H+ + Diphosphate  (cytosol)
   Genes: 887066.3.4643_23.peg
   Rhea 10935; KEGG R01954; MetaNetX MNXR95949

6. Argininosuccinate Lyase (ARGSL), EC 4.3.2.1
   N(omega)-(L-Arginino)succinate ⇌ L-arginine + Fumarate  (cytosol)
   Genes: 887066.3.1285_25.peg or 887066.3.327_26.peg
   Rhea 24023; KEGG R01086; MetaNetX MNXR95948

7. Asparagine Synthase (Glutamine-Hydrolysing) (ASNS1), EC 6.3.5.4
   L-aspartate + ATP + L-glutamine + H2O → AMP + L-asparagine + L-glutamate + H+ + Diphosphate  (cytosol)
   Genes: 887066.3.2999_11.peg
   Rhea 12231; KEGG R00578; MetaNetX MNXR96059

8. L Aspartate ammonia ligase ADP forming (ASPNH4L)
   L-aspartate + ATP + Ammonium ⇌ ADP + L-asparagine + H+ + phosphate  (cytosol)
   Genes: SEEE0631_RS44885 or WP_000442833.1
   MetaNetX MNXR93660

9. L-Asparagine Amidohydrolase / Cyanoamino Acid Metabolism / Nitrogen Metabolism Ec:3.5.1.1 Ec:3.5.1.38 (r0127)
   L-asparagine + H2O → L-aspartate + Ammonium  (cytosol)
   Genes: 887066.3.1212_16.peg or 887066.3.3127_15.peg or 887066.3.4452_15.peg
   MetaNetX MNXR81754

10. asparagine synthetase (ASNS2), EC 6.3.1.1
   L-aspartate + ATP + Ammonium → AMP + L-asparagine + H+ + Diphosphate  (cytosol)
   Genes: 887066.3.488.peg
   MetaNetX MNXR81756

11. L-aspartase (ASPT), EC 4.3.1.1
   L-aspartate → Fumarate + Ammonium  (cytosol)
   Genes: WP_000069440.1 or SEEE0631_RS28060
   Rhea 16604; KEGG R00490; MetaNetX MNXR96099

12. Aspartate Transaminase (ASPTA), EC 2.6.1.1
   2-Oxoglutarate + L-aspartate ⇌ L-glutamate + Oxaloacetate  (cytosol)
   Genes: 887066.3.2161.peg or 887066.3.2759.peg or 887066.3.2803.peg or 887066.3.346.peg or 887066.3.4129.peg
   Rhea 21827; KEGG R00355; MetaNetX MNXR96079

Genes: 887066.3.809.peg, 887066.3.2516.peg, 887066.3.1285_25.peg, 887066.3.327_26.peg, 887066.3.4643_23.peg, 887066.3.2999_11.peg, 887066.3.488.peg, SEEE0631_RS44885, WP_000442833.1, WP_000069440.1, SEEE0631_RS28060, 887066.3.2161.peg, 887066.3.2759.peg, 887066.3.2803.peg, 887066.3.346.peg, 887066.3.4129.peg, SEEE0631_RS35600, SEEE0631_RS29610, WP_000106464.1, 887066.3.1212_16.peg, 887066.3.3127_15.peg, 887066.3.4452_15.peg